EMBL GEMs Pseudomonas monteilii USDA ARS USMARC 56711: Glyoxylate and dicarboxylate metabolism
Organism: Pseudomonas monteilii USDA ARS USMARC 56711
4 reactions and 8 genes.
The model file names no subsystems; reactions are grouped by the subsystem or pathway that their identifiers have in BiGG, VMH, KEGG or MetaCyc, so a group may be only a fragment of its pathway.

- Glycolate + O2 -> Glyoxylate + Hydrogen peroxide in the cytosol. Glycolate oxidase (EC 1.1.3.15), encoded by WP_060393068.1 or (WP_060393406.1 and WP_060393407.1 and WP_060393408.1).
- Glyoxylate + H2O + NAD+ -> 2 H+ + NADH + Oxalate in the cytosol. Glyoxylate oxidase, encoded by WP_060392877.1 or WP_060393367.1.
- Glyoxylate + H2O + O2 -> H+ + Hydrogen peroxide + Oxalate in the cytosol. Glyoxylate dehydrogenase (EC 1.2.3.5), encoded by WP_060393673.1.
- Glycine + H2O + O2 -> Glyoxylate + Hydrogen peroxide + Ammonium in the cytosol. Glycine oxidase (EC 1.4.3.19, 1.4.3.3), encoded by WP_060395017.1.